AGORA 1.03 Brevundimonas diminuta 470-4: genome-scale metabolic model of Brevundimonas diminuta 470-4
AGORA reconstructs the metabolism of human gut microbes semi-automatically (Magnusdottir et al. 2017, PMID 27893703).

The model has 1308 reactions, 1094 metabolites and 750 genes. Metabolites by compartment: cytosol 980, extracellular space 114.

Subsystems (reactions, genes):
- Fatty acid synthesis: 172, 33
- Glycerophospholipid metabolism: 129, 15
- Transport, extracellular: 128, 46
- Exchange/demand reaction: 122, 105
- Nucleotide interconversion: 61, 29
- Valine, leucine, and isoleucine metabolism: 48, 46
- Lipopolysaccharide biosynthesis: 30, 13
- Folate metabolism: 28, 24
- Arginine and proline metabolism: 27, 27
- Glycolysis/gluconeogenesis: 24, 22
- Cell wall biosynthesis: 24, 19
- Methionine and cysteine metabolism: 23, 19
- Glycine, serine, alanine, and threonine metabolism: 23, 25
- Ubiquinone and other terpenoid-quinone biosynthesis: 22, 15
- Citric acid cycle: 21, 21
- Peptide metabolism: 18, 6
- NAD metabolism: 18, 15
- Histidine metabolism: 18, 21
- Pyrimidine synthesis: 15, 19
- Phenylalanine metabolism: 15, 16
- Vitamin B6 metabolism: 14, 13
- Tryptophan metabolism: 14, 16
- Propanoate metabolism: 14, 17
- Vitamin B2 metabolism: 14, 12
- Pentose phosphate pathway: 14, 11
- Vitamin B12 metabolism: 13, 6
- Terpenoid backbone biosynthesis: 13, 6
- Butanoate metabolism: 12, 13
- Purine synthesis: 12, 14
- CoA synthesis: 11, 10
- Tyrosine metabolism: 10, 8
- Pyruvate metabolism: 10, 11
- Fatty acid oxidation: 10, 12
- Thiamine metabolism: 10, 8
- Alanine and aspartate metabolism: 10, 12
- Pyrimidine catabolism: 10, 9
- Lysine metabolism: 9, 9
- Glutamate metabolism: 9, 8
- Reactions with no subsystem: 9, 27
- Pentose and glucuronate interconversions: 8, 9
- Glyoxylate and dicarboxylate metabolism: 8, 7
- Glutathione metabolism: 8, 14
- Aminosugar metabolism: 8, 8
- Heme synthesis: 8, 7
- Purine catabolism: 7, 7
- Urea cycle: 7, 7
- Fructose and mannose metabolism: 7, 8
- beta-Alanine metabolism: 6, 5
- Unassigned: 6, 4
- Biotin metabolism: 5, 6
- Oxidative phosphorylation: 5, 10
- Galactose metabolism: 3, 3
- Nucleotide salvage pathway: 3, 1
- Miscellaneous: 3, 2
- Inositol phosphate metabolism: 3, 1
- Starch and sucrose metabolism: 3, 4
- Cholesterol metabolism: 2, 2
- Methane metabolism: 2, 1
- Nucleotide sugar metabolism: 2, 0
- Tetrahydrobiopterin metabolism: 2, 3
- Squalene and cholesterol synthesis: 2, 2
- Others: 2, 3
- Bile acid synthesis: 2, 2
- Selenoamino acid metabolism: 2, 2
- ROS detoxification: 2, 3
- Sulfur metabolism: 2, 2
- Aminobenzoate degradation: 1, 2
- tRNA Charging: 1, 1
- Biosynthesis of siderophore group nonribosomal peptides: 1, 1
- Taurine and hypotaurine metabolism: 1, 1
- Vitamin A metabolism: 1, 1
- Carbon fixation in photosynthetic organisms: 1, 1

Biomass reaction biomass481: 0.0030965 10-Formyltetrahydrofolate + 0.0030965 2-Demethylmenaquinone 8 + 0.0030965 5-Methyltetrahydrofolate + 0.0030965 acyl carrier protein + 0.025011 Peptidoglycan polymer (n subunits) + 0.0030965 Adenosylcobalamin + 0.42793 L-alanine + 0.0030965 S-Adenosyl-L-methionine + 0.2467 L-argininium(1+) + 0.20083 L-asparagine + 0.20083 L-aspartate(1-) + 40.1102 ATP + 0.0030965 calcium(2+) + 0.0030965 Chloride + 0.010648 cardiolipin (tetraoctadecanoyl, n-C18:0) + 0.010648 cardiolipin (14-methyl-hexadecanoyl, anteiso-C17) + 0.010648 cardiolipin (15-methyl-hexadecanoyl, iso-C17) + 0.0030965 Coenzyme A + 0.0030965 Co2+ + 0.025011 core oligosaccharide lipid A + 0.084104 CTP + 0.0030965 Cu2+ + 0.076146 L-cysteine + 0.010587 dATP + 0.021448 dCTP + 0.021448 dGTP + DNA replication + 0.010587 dTTP + 0.0030965 Flavin adenine dinucleotide oxidized + 0.0030965 Fe2+ + 0.0030965 Fe3+ + 0.21909 L-glutamine + 0.21909 L-glutamate(1-) + 0.50987 Glycine + 0.0030965 Reduced glutathione + 0.13541 GTP + 35.5403 Water + 0.079264 L-histidine + 0.2418 L-isoleucine + 0.0030965 potassium + 0.37539 L-leucine + 0.28544 L-lysinium(1+) + 0.1278 L-methionine + 0.0030965 magnesium + 0.0030965 Mn2+ + 0.0030965 Menaquinone 8 + 0.0030965 Nicotinamide adenine dinucleotide + 0.0030965 Nicotinamide adenine dinucleotide phosphate + 0.010648 phosphatidylethanolamine (dioctadecanoyl, n-C18:0) + 0.010648 Phosphatidylethanolamine (14-methyl-hexadecanoyl, anteiso-C17) + 0.010648 Phosphatidylethanolamine (15-methyl-hexadecanoyl, iso-C17) + 0.010648 Phosphatidylglycerol (dioctadecanoyl, n-C18:0) + 0.010648 Phosphatidylglycerol (14-methyl-hexadecanoyl, anteiso-C17) + 0.010648 Phosphatidylglycerol (15-methyl-hexadecanoyl, iso-C17) + 0.15452 L-phenylalanine + 0.0030965 Protoheme + 0.18435 L-proline + Protein biosynthesis + 0.0030965 Putrescine + 0.0030965 Pyridoxal 5-phosphate + 0.0030965 Ubiquinone-8 + 0.0030965 Riboflavin + RNA transcription + 0.17946 L-serine + 0.0030965 Siroheme + 0.0030965 sulfate + 0.0030965 Spermidine + 0.0030965 5,6,7,8-Tetrahydrofolate + 0.0030965 Thiamine diphosphate + 0.21107 L-threonine + 0.047202 L-tryptophan + 0.12068 L-tyrosine + 0.025011 Undecaprenyl diphosphate + 0.090832 UTP + 0.35223 L-valine + 0.0030965 Zinc => 0.025011 Peptidoglycan polymer (n-1 subunits) + 40 ADP + 0.0030965 apoprotein + Produced biomass + 0.0030965 Cobinamide + 0.0030965 5,6-Dimethylbenzimidazole + 40 proton + 39.9969 hydrogenphosphate + 0.48459 Diphosphate